PlantCoreMetabolism v1.3.0 (Toepfer-Lab/Anatomical_Constraints_C4), a genome-scale metabolic model of an organism or community that the file does not name: subsystems with one or two reactions (part 2 of 2)

- Pyruvate + NAD + CO-A → NADH + ACETYL-COA + CARBON-DIOXIDE in the plastid. PYRUVDEH-RXN:NIL (EC 1.2.1.-), no gene assigned.
- NAD + CO-A + Pyruvate → CARBON-DIOXIDE + ACETYL-COA + NADH in the mitochondrion. PYRUVDEH-RXN:NIL (EC 1.2.1.-), no gene assigned.
Subsystem: pyruvatefermentationtoacetateII

- 2 NAD + UDP_GLUCOSE + H2O → 3 H+ + 2 NADH + UDP-GLUCURONATE in the cytoplasm. UGD-RXN:NIL (EC 1.1.1.22), no gene assigned.
- H+ + UDP-GLUCURONATE → CARBON-DIOXIDE + UDP-D-XYLOSE in the cytoplasm. UDP-GLUCURONATE-DECARBOXYLASE-RXN:NIL (EC 4.1.1.35), no gene assigned.
Subsystem: UDP-D-xylosebiosynthesis

- 2-KETOGLUTARATE + L-ORNITHINE ⇌ L GLUTAMATE GAMMA SEMIALDEHYDE + L-Glutamate in the mitochondrion. ORNITHINE-GLU-AMINOTRANSFORASE-RXN:Ornithine--oxo-acid aminotransferase (EC 2.6.1.13), no gene assigned.
Subsystem: citrullinebiosynthesis, prolinebiosynthesisIII, prolinebiosynthesisII(fromarginine), argininebiosynthesisIV, argininedegradationI(arginasepathway), argininedegradationVI(arginase2pathway)

- H+ + NADH + DIHYDROXY-ACETONE-PHOSPHATE → NAD + GLYCEROL-3P in the cytoplasm. GLYC3PDEHYDROGBIOSYN-RXN:Glycerol-3-phosphate dehydrogenase (NAD(P)+) (EC 1.1.1.94), no gene assigned.
Subsystem: CDP-diacylglycerolbiosynthesisI, CDP-diacylglycerolbiosynthesisII

- H+ + NADH + DIHYDROXY-ACETONE-PHOSPHATE → NAD + GLYCEROL-3P in the cytoplasm. GLYC3PDEHYDROGBIOSYN-RXN:Glycerol-3-phosphate dehydrogenase (NAD(P)+) (EC 1.1.1.94), no gene assigned.
- Fatty-acid-ACP + GLYCEROL-3P → ACP + ACYL-SN-GLYCEROL-3P in the plastid. RXN-1381:NIL (EC 2.3.1.15), no gene assigned.
Subsystem: CDP-diacylglycerolbiosynthesisI

- 0.79 CTP + 0.34 H+ + PHOSPHORYL-CHOLINE + 0.21 CTP ⇌ CDP-CHOLINE + 0.55 PPi + 0.45 PPI in the mitochondrion. 2.7.7.15-RXN_m, no gene assigned.
Subsystem: PCbiosynthesis

- H+ + NADH + L-DELTA1-PYRROLINE-5-CARBOXYLATE_c → NAD + L-Proline in the cytoplasm. PYRROLINECARBREDUCT-RXN:Pyrroline-5-carboxylate reductase (EC 1.5.1.2), no gene assigned.
- H+ + NADPH + L-DELTA1-PYRROLINE-5-CARBOXYLATE_c → NADP + L-Proline in the cytoplasm. PYRROLINECARBREDUCT-RXN:Pyrroline-5-carboxylate reductase (EC 1.5.1.2), no gene assigned.
Subsystem: prolinebiosynthesisI, prolinebiosynthesisIII, prolinebiosynthesisII(fromarginine), argininedegradationVI(arginase2pathway)

- 0.4 H+ [plastid] + Formate [plastid] + Tetrahydrofolate [plastid] + 0.9 ATP [plastid] + 0.1 aATP [plastid] → 0.2 aADP [plastid] + 0.3 aPi [cytoplasm] + 0.7 Pi [cytoplasm] + 0.8 ADP [plastid] + 10-FORMYL-THF [plastid]. FORMATETHFLIG-RXN:Formate--tetrahydrofolate ligase (EC 6.3.4.3), no gene assigned.
Subsystem: formylTHFbiosynthesisI, formylTHFbiosynthesisII, folatetransformations, purinedegradationIII(anaerobic), purinedegradationII(anaerobic), folatepolyglutamylationI, formaldehydeoxidationV(tetrahydrofolatepathway)

- 0.5 UTP + 0.5 aUTP + 0.85 H+ + GLC-1-P ⇌ 0.65 PPi + 0.35 aPPI + UDP_GLUCOSE in the cytoplasm. GLUC1PURIDYLTRANS-RXN:UTP--glucose-1-phosphate uridylyltransferase (EC 2.7.7.9), no gene assigned.
Subsystem: sucrosebiosynthesis, colanicacidbuildingblocksbiosynthesis, galactosedegradationII, UDP-galactosebiosynthesis(salvagepathwayfromgalactoseusingUDP-glucose), glycogenbiosynthesisII(fromUDP-D-Glucose), sucrosedegradationIII

- 0.5 UTP + 0.5 aUTP + 0.85 H+ + GLC-1-P ⇌ 0.65 PPi + 0.35 aPPI + UDP_GLUCOSE in the cytoplasm. GLUC1PURIDYLTRANS-RXN:UTP--glucose-1-phosphate uridylyltransferase (EC 2.7.7.9), no gene assigned.
Subsystem: glycogenbiosynthesisII(fromUDP-D-Glucose)

- 0.5 UTP + 0.5 aUTP + 0.85 H+ + GLC-1-P ⇌ 0.65 PPi + 0.35 aPPI + UDP_GLUCOSE in the cytoplasm. GLUC1PURIDYLTRANS-RXN:UTP--glucose-1-phosphate uridylyltransferase (EC 2.7.7.9), no gene assigned.
Subsystem: UDP-galactosebiosynthesis(salvagepathwayfromgalactoseusingUDP-glucose)

- 0.79 CTP + 0.21 CTP + 2.3 H+ + 0.04 PHOSPHORYL-ETHANOLAMINE + 0.96 PHOSPHORYL-ETHANOLAMINE → CDP-ETHANOLAMINE + 0.55 PPi + 0.45 PPI in the mitochondrion. 2.7.7.14-RXN, no gene assigned.
Subsystem: PEbiosynthesis

- 3-HYDROXY-3-METHYL-GLUTARYL-COA → 3-KETOBUTYRATE + ACETYL-COA in the mitochondrion. HYDROXYMETHYLGLUTARYL-COA-LYASE-RXN:Hydroxymethylglutaryl-CoA lyase (EC 4.1.3.4), no gene assigned.
Subsystem: leucinedegradationI, mevalonatedegradation

- 3-HYDROXY-3-METHYL-GLUTARYL-COA → 3-KETOBUTYRATE + ACETYL-COA in the mitochondrion. HYDROXYMETHYLGLUTARYL-COA-LYASE-RXN:Hydroxymethylglutaryl-CoA lyase (EC 4.1.3.4), no gene assigned.
Subsystem: mevalonatedegradation

- 1.09 H+ + 0.09 OXIDIZED-GLUTATHIONE + 0.91 OXIDIZED-GLUTATHIONE + NADPH → NADP + 2 GSH in the mitochondrion. GLUTATHIONE-REDUCT-NADPH-RXN:Glutathione reductase (NADPH) (EC 1.8.1.7), no gene assigned.
- 0.91 OXIDIZED-GLUTATHIONE + 0.09 OXIDIZED-GLUTATHIONE + 1.09 H+ + NADPH → NADP + 2 GSH in the plastid. GLUTATHIONE-REDUCT-NADPH-RXN:Glutathione reductase (NADPH) (EC 1.8.1.7), no gene assigned.
Subsystem: ascorbateglutathionecycle, glutathioneredoxreactionsI, glutathioneredoxreactionsII

- 1.09 H+ + 0.09 OXIDIZED-GLUTATHIONE + 0.91 OXIDIZED-GLUTATHIONE + NADPH → NADP + 2 GSH in the mitochondrion. GLUTATHIONE-REDUCT-NADPH-RXN:Glutathione reductase (NADPH) (EC 1.8.1.7), no gene assigned.
- 0.91 OXIDIZED-GLUTATHIONE + 0.09 OXIDIZED-GLUTATHIONE + 1.09 H+ + NADPH → NADP + 2 GSH in the plastid. GLUTATHIONE-REDUCT-NADPH-RXN:Glutathione reductase (NADPH) (EC 1.8.1.7), no gene assigned.
Subsystem: glutathioneredoxreactionsII

- GLC-6-P ⇌ FRUCTOSE-6P in the cytoplasm. PGLUCISOM-RXN:Glucose-6-phosphate isomerase (EC 5.3.1.9), no gene assigned.
- GLC-6-P ⇌ FRUCTOSE-6P in the plastid. PGLUCISOM-RXN:Glucose-6-phosphate isomerase (EC 5.3.1.9), no gene assigned.
Subsystem: GDP-mannosebiosynthesisI, glycolysisI, gluconeogenesis, starchbiosynthesis, sucrosedegradationIII, sorbitolbiosynthesisI, GDP-mannosebiosynthesisII

- GLC-6-P ⇌ FRUCTOSE-6P in the cytoplasm. PGLUCISOM-RXN:Glucose-6-phosphate isomerase (EC 5.3.1.9), no gene assigned.
- GLC-6-P ⇌ FRUCTOSE-6P in the plastid. PGLUCISOM-RXN:Glucose-6-phosphate isomerase (EC 5.3.1.9), no gene assigned.
Subsystem: sorbitolbiosynthesisI

- H+ + Dihydrofolate + NADPH → Tetrahydrofolate + NADP in the mitochondrion. DIHYDROFOLATEREDUCT-RXN:Dihydrofolate reductase (EC 1.5.1.3), no gene assigned.
Subsystem: formylTHFbiosynthesisI, tetrahydrofolatebiosynthesisII, formylTHFbiosynthesisII, tetrahydrofolatebiosynthesisI

- H+ + Dihydrofolate + NADPH → Tetrahydrofolate + NADP in the mitochondrion. DIHYDROFOLATEREDUCT-RXN:Dihydrofolate reductase (EC 1.5.1.3), no gene assigned.
Subsystem: tetrahydrofolatebiosynthesisII

- Fatty-acid-ACP + GLYCEROL-3P → ACP + ACYL-SN-GLYCEROL-3P in the plastid. RXN-1381:NIL (EC 2.3.1.15), no gene assigned.
Subsystem: CDP-diacylglycerolbiosynthesisI, triacylglycerolbiosynthesis

- Fatty-acid-ACP + GLYCEROL-3P → ACP + ACYL-SN-GLYCEROL-3P in the plastid. RXN-1381:NIL (EC 2.3.1.15), no gene assigned.
- H2O + L-PHOSPHATIDATE → Pi + 1,2-Diacyl-sn-glycerol in the plastid. PHOSPHATIDATE-PHOSPHATASE-RXN:Phosphatidate phosphatase (EC 3.1.3.4), no gene assigned.
Subsystem: triacylglycerolbiosynthesis

- L-Threonine → Acetaldehyde + Glycine in the cytoplasm. THREONINE-ALDOLASE-RXN:Threonine aldolase (EC 4.1.2.5), no gene assigned.
Subsystem: glycinebiosynthesisIV

- Glyceraldehyde3-phosphate + 0.7 Pi + NAD + 0.3 aPi ⇌ 1.3 H+ + NADH + 1,3-Bisphospho-D-glycerate in the cytoplasm. GAPOXNPHOSPHN-RXN:Glyceraldehyde 3-phosphate dehydrogenase (phosphorylating) (EC 1.2.1.12), no gene assigned.
- Glyceraldehyde3-phosphate + Pi + NAD ⇌ H+ + NADH + 1,3-Bisphospho-D-glycerate in the plastid. GAPOXNPHOSPHN-RXN:Glyceraldehyde 3-phosphate dehydrogenase (phosphorylating) (EC 1.2.1.12), no gene assigned.
Subsystem: glycolysisI, gluconeogenesis, glycolysisIV(plantcytosol), formaldehydeassimilationIII(dihydroxyacetonecycle)

- 0.88 CPD-5441 + S-ADENOSYLMETHIONINE + 0.12 CPD-5441 → 0.06 PHOSPHORYL-CHOLINE + 0.06 H+ + 0.94 PHOSPHORYL-CHOLINE + ADENOSYL-HOMO-CYS in the cytoplasm. RXN-5643:NIL (EC 2.1.1.103), no gene assigned.
Subsystem: cholinebiosynthesisI, phosphatidylcholinebiosynthesisII

- Glyceraldehyde3-phosphate + D-SEDOHEPTULOSE-7-P ⇌ ERYTHROSE-4P + FRUCTOSE-6P in the plastid. TRANSALDOL-RXN:Transaldolase (EC 2.2.1.2), no gene assigned.
Subsystem: pentosephosphatepathway(non-oxidativebranch), Rubiscoshunt, formaldehydeassimilationIII(dihydroxyacetonecycle)

- HOMO-SER + 0.9 ATP + 0.1 aATP → 0.2 aADP + O-PHOSPHO-L-HOMOSERINE + 0.9 H+ + 0.8 ADP in the plastid. HOMOSERKIN-RXN:Homoserine kinase (EC 2.7.1.39), no gene assigned.
- O-PHOSPHO-L-HOMOSERINE + H2O → Pi + L-Threonine in the plastid. THRESYN-RXN:Threonine synthase (EC 4.2.3.1), no gene assigned.
Subsystem: threoninebiosynthesisfromhomoserine

- 0.58 5-PHOSPHO-RIBOSYL-GLYCINEAMIDE + 0.42 5-PHOSPHO-RIBOSYL-GLYCINEAMIDE + 10-FORMYL-THF → Tetrahydrofolate + 5-P-RIBOSYL-N-FORMYLGLYCINEAMIDE + 0.58 H+ in the plastid. GART-RXN:Phosphoribosylglycinamide formyltransferase (EC 2.1.2.2), no gene assigned.
Subsystem: 5-aminoimidazoleribonucleotidebiosynthesisII, tetrahydrofolatebiosynthesisI

- 0.65 ATP + 0.35 aATP + FRU → 0.85 H+ + FRUCTOSE-6P + 0.5 aADP + 0.5 ADP in the cytoplasm. FRUCTOKINASE-RXN:Fructokinase (EC 2.7.1.4), no gene assigned.
Subsystem: sucrosedegradationIII, sucrosedegradationI

- 0.65 ATP + 0.35 aATP + FRU → 0.85 H+ + FRUCTOSE-6P + 0.5 aADP + 0.5 ADP in the cytoplasm. FRUCTOKINASE-RXN:Fructokinase (EC 2.7.1.4), no gene assigned.
Subsystem: sucrosedegradationI

- 2 NAD + UDP_GLUCOSE + H2O → 3 H+ + 2 NADH + UDP-GLUCURONATE in the cytoplasm. UGD-RXN:NIL (EC 1.1.1.22), no gene assigned.
Subsystem: UDP-D-xylosebiosynthesis, colanicacidbuildingblocksbiosynthesis, galactosedegradationII

- L-Glutamate + H+ → 4-AMINO-BUTYRATE + CARBON-DIOXIDE in the cytoplasm. GLUTDECARBOX-RXN:Glutamate decarboxylase (EC 4.1.1.15), no gene assigned.
Subsystem: glutamatedegradationIV, glutamatedependentacidresistance

- L-Glutamate + H+ → 4-AMINO-BUTYRATE + CARBON-DIOXIDE in the cytoplasm. GLUTDECARBOX-RXN:Glutamate decarboxylase (EC 4.1.1.15), no gene assigned.
Subsystem: glutamatedependentacidresistance

- NH3 + 0.1 aATP + 0.9 ATP + CARBON-DIOXIDE ⇌ 1.9 H+ + 0.2 aADP + CARBAMOYL-P + 0.8 ADP in the plastid. CARBAMATE-KINASE-RXN:Carbamate kinase (EC 2.7.2.2), no gene assigned.
- L-ORNITHINE + CARBAMOYL-P ⇌ H+ + Pi + L-CITRULLINE in the plastid. ORNCARBAMTRANSFER-RXN:Ornithine carbamoyltransferase (EC 2.1.3.3), no gene assigned.
Subsystem: citrullinedegradation

- Tetrahydrofolate + Glycine + NAD → CARBON-DIOXIDE + NH3 + METHYLENE-THF + NADH in the mitochondrion. GCVMULTI-RXN:NIL, no gene assigned.
Subsystem: formylTHFbiosynthesisI, formylTHFbiosynthesisII, folatetransformations, photorespiration

- 0.65 ATP + NH3 + L-ASPARTATE + 0.35 aATP → L-Asparagine + H+ + AMP + 0.65 PPi + 0.35 aPPI in the cytoplasm. ASNSYNA-RXN:Aspartate--ammonia ligase (EC 6.3.1.1), no gene assigned.
Subsystem: asparaginebiosynthesisII

- 2-KETOGLUTARATE + 2 H+ + L-Glutamine + 2 Reduced_ferredoxins → 2 Oxidized_ferredoxins + 2 L-Glutamate in the plastid. GLUTAMATE-SYNTHASE-FERREDOXIN-RXN:Glutamate synthase (ferredoxin) (EC 1.4.7.1), no gene assigned.
Subsystem: glutamatebiosynthesisV, ammoniaassimilationcycleII

- 2-KETOGLUTARATE + 2 H+ + L-Glutamine + 2 Reduced_ferredoxins → 2 Oxidized_ferredoxins + 2 L-Glutamate in the plastid. GLUTAMATE-SYNTHASE-FERREDOXIN-RXN:Glutamate synthase (ferredoxin) (EC 1.4.7.1), no gene assigned.
Subsystem: glutamatebiosynthesisV

- 2.21 H+ + 0.09 aL-GLUTAMATE-5-P_c + NADPH + 0.91 L-GLUTAMATE-5-P → 0.7 Pi + 0.3 aPi + L-GLUTAMATE-GAMMA-SEMIALDEHYDE_c + NADP in the cytoplasm. GLUTSEMIALDEHYDROG-RXN (EC 1.2.1.41), no gene assigned.
Subsystem: prolinebiosynthesis

- Oxidized thioredoxin + H+ + NADPH → NADP + Reduced thioredoxin in the plastid. THIOREDOXIN-REDUCT-NADPH-RXN:Thioredoxin reductase (NADPH) (EC 1.8.1.9), no gene assigned.
Subsystem: thioredoxinpathway

- UDP-D-XYLOSE → 0.5 H+ + 0.5 aUDP + XYLAN + 0.5 UDP in the cytoplasm. RXN-9104:NIL (EC 2.4.2.24), no gene assigned.
Subsystem: xylanbiosynthesis

- 0.65 ATP + 0.35 aATP + beta-D-Glucose → 0.5 aADP + 0.85 H+ + 0.5 ADP + GLC-6-P in the cytoplasm. GLUCOKIN-RXN:Glucokinase (EC 2.7.1.2), no gene assigned.
- 0.9 ATP + beta-D-Glucose + 0.1 aATP → 0.9 H+ + 0.2 aADP + 0.8 ADP + GLC-6-P in the plastid. GLUCOKIN-RXN:Glucokinase (EC 2.7.1.2), no gene assigned.
Subsystem: glycogendegradationI, trehalosedegradationII(trehalase), glycolysisIII, GDP-glucosebiosynthesis, trehalosedegradationV, glucoseandglucose-1-phosphatedegradation

- 0.65 ATP + 0.35 aATP + beta-D-Glucose → 0.5 aADP + 0.85 H+ + 0.5 ADP + GLC-6-P in the cytoplasm. GLUCOKIN-RXN:Glucokinase (EC 2.7.1.2), no gene assigned.
- 0.9 ATP + beta-D-Glucose + 0.1 aATP → 0.9 H+ + 0.2 aADP + 0.8 ADP + GLC-6-P in the plastid. GLUCOKIN-RXN:Glucokinase (EC 2.7.1.2), no gene assigned.
Subsystem: trehalosedegradationII(trehalase)

- 0.65 ATP + 0.35 aATP + beta-D-Glucose → 0.5 aADP + 0.85 H+ + 0.5 ADP + GLC-6-P in the cytoplasm. GLUCOKIN-RXN:Glucokinase (EC 2.7.1.2), no gene assigned.
- 0.9 ATP + beta-D-Glucose + 0.1 aATP → 0.9 H+ + 0.2 aADP + 0.8 ADP + GLC-6-P in the plastid. GLUCOKIN-RXN:Glucokinase (EC 2.7.1.2), no gene assigned.
Subsystem: glycolysisIII

- 0.65 ATP + 0.35 aATP + beta-D-Glucose → 0.5 aADP + 0.85 H+ + 0.5 ADP + GLC-6-P in the cytoplasm. GLUCOKIN-RXN:Glucokinase (EC 2.7.1.2), no gene assigned.
- 0.9 ATP + beta-D-Glucose + 0.1 aATP → 0.9 H+ + 0.2 aADP + 0.8 ADP + GLC-6-P in the plastid. GLUCOKIN-RXN:Glucokinase (EC 2.7.1.2), no gene assigned.
Subsystem: trehalosedegradationV

- 0.9 ATP + RIBOSE_5P + 0.1 aATP → 0.8 PRPP + 0.9 H+ + AMP + 0.2 aPRPP in the plastid. PRPPSYN-RXN:NIL (EC 2.7.6.1), no gene assigned.
Subsystem: PRPPbiosynthesisI

- H+ + NADH + METHYLENE-THF → 5-METHYL-THF + NAD in the cytoplasm. 1.5.1.20-RXN:Methylenetetrahydrofolate reductase (NADPH), no gene assigned.
Subsystem: formylTHFbiosynthesisI, formylTHFbiosynthesisII, folatetransformations

- 1,2-Diacyl-sn-glycerol [endoplasmic reticulum] + CDP-CHOLINE [mitochondrion] → H+ [mitochondrion] + CMP [mitochondrion] + PHOSPHATIDYL-CHOLINE [endoplasmic reticulum]. RXN-5781:Diacylglycerol cholinephosphotransferase (EC 2.7.8.2), no gene assigned.
Subsystem: cholinebiosynthesisIII, phosphatidylcholinebiosynthesisI, phosphatidylcholinebiosynthesisII

- 1,2-Diacyl-sn-glycerol [endoplasmic reticulum] + CDP-CHOLINE [mitochondrion] → H+ [mitochondrion] + CMP [mitochondrion] + PHOSPHATIDYL-CHOLINE [endoplasmic reticulum]. RXN-5781:Diacylglycerol cholinephosphotransferase (EC 2.7.8.2), no gene assigned.
Subsystem: phosphatidylcholinebiosynthesisI

- 1,2-Diacyl-sn-glycerol [endoplasmic reticulum] + CDP-CHOLINE [mitochondrion] → H+ [mitochondrion] + CMP [mitochondrion] + PHOSPHATIDYL-CHOLINE [endoplasmic reticulum]. RXN-5781:Diacylglycerol cholinephosphotransferase (EC 2.7.8.2), no gene assigned.
Subsystem: cholinebiosynthesisIII

- 2-KETOGLUTARATE + L-Leucine ⇌ L-Glutamate + 2K-4CH3-PENTANOATE in the mitochondrion. BRANCHED-CHAINAMINOTRANSFERLEU-RXN:Branched-chain amino acid aminotransferase (EC 2.6.1.42), no gene assigned.
- L-Leucine + 2-KETOGLUTARATE ⇌ L-Glutamate + 2K-4CH3-PENTANOATE in the plastid. BRANCHED-CHAINAMINOTRANSFERLEU-RXN:Branched-chain amino acid aminotransferase (EC 2.6.1.42), no gene assigned.
Subsystem: leucinedegradationI, leucinebiosynthesis, leucinedegradationIII

- 2-KETOGLUTARATE + L-Leucine ⇌ L-Glutamate + 2K-4CH3-PENTANOATE in the mitochondrion. BRANCHED-CHAINAMINOTRANSFERLEU-RXN:Branched-chain amino acid aminotransferase (EC 2.6.1.42), no gene assigned.
- L-Leucine + 2-KETOGLUTARATE ⇌ L-Glutamate + 2K-4CH3-PENTANOATE in the plastid. BRANCHED-CHAINAMINOTRANSFERLEU-RXN:Branched-chain amino acid aminotransferase (EC 2.6.1.42), no gene assigned.
Subsystem: leucinedegradationIII

- Chorismate → Prephenate in the plastid. CHORISMATEMUT-RXN:Chorismate mutase (EC 5.4.99.5), no gene assigned.
Subsystem: phenylalaninebiosynthesisI, phenylalaninebiosynthesisII, tyrosinebiosynthesisI, tyrosinebiosynthesisII, tyrosinebiosynthesisIII

- Chorismate → Prephenate in the plastid. CHORISMATEMUT-RXN:Chorismate mutase (EC 5.4.99.5), no gene assigned.
Subsystem: phenylalaninebiosynthesisI

- 2-KETOGLUTARATE + H+ + NADH + L-Glutamine → NAD + 2 L-Glutamate in the plastid. GLUTAMATE-SYNTHASE-NADH-RXN:NIL (EC 1.4.1.14), no gene assigned.
Subsystem: glutamatebiosynthesisIV, ammoniaassimilationcycleII

- 2-KETOGLUTARATE + H+ + NADH + L-Glutamine → NAD + 2 L-Glutamate in the plastid. GLUTAMATE-SYNTHASE-NADH-RXN:NIL (EC 1.4.1.14), no gene assigned.
Subsystem: glutamatebiosynthesisIV

- L-Valine + 2-KETOGLUTARATE ⇌ 2-KETO-ISOVALERATE + L-Glutamate in the mitochondrion. BRANCHED-CHAINAMINOTRANSFERVAL-RXN:Branched-chain amino acid aminotransferase (EC 2.6.1.42), no gene assigned.
- L-Valine + 2-KETOGLUTARATE ⇌ 2-KETO-ISOVALERATE + L-Glutamate in the plastid. BRANCHED-CHAINAMINOTRANSFERVAL-RXN:Branched-chain amino acid aminotransferase (EC 2.6.1.42), no gene assigned.
Subsystem: valinedegradationI, valinedegradationII, valinebiosynthesis

- L-Valine + 2-KETOGLUTARATE ⇌ 2-KETO-ISOVALERATE + L-Glutamate in the mitochondrion. BRANCHED-CHAINAMINOTRANSFERVAL-RXN:Branched-chain amino acid aminotransferase (EC 2.6.1.42), no gene assigned.
- L-Valine + 2-KETOGLUTARATE ⇌ 2-KETO-ISOVALERATE + L-Glutamate in the plastid. BRANCHED-CHAINAMINOTRANSFERVAL-RXN:Branched-chain amino acid aminotransferase (EC 2.6.1.42), no gene assigned.
Subsystem: valinedegradationII

- 5-10-METHENYL-THF + H2O → H+ + 10-FORMYL-THF in the cytoplasm. METHENYLTHFCYCLOHYDRO-RXN:Methenyltetrahydrofolate cyclohydrolase (EC 3.5.4.9), no gene assigned.
Subsystem: formylTHFbiosynthesisI, formylTHFbiosynthesisII, folatetransformations, purinedegradationIII(anaerobic), purinedegradationII(anaerobic), tetrahydrofolatebiosynthesisI, formaldehydeoxidationV(tetrahydrofolatepathway)

- 0.18 P-HYDROXY-PHENYLPYRUVATE + 0.82 P-HYDROXY-PHENYLPYRUVATE + L-Glutamate ⇌ 2-KETOGLUTARATE + L-Tyrosine in the plastid. TYROSINE-AMINOTRANSFERASE-RXN:Aromatic amino acid transferase (EC 2.6.1.57), no gene assigned.
Subsystem: tyrosinedegradationIII, tyrosinebiosynthesisI

- 0.18 P-HYDROXY-PHENYLPYRUVATE + 0.82 P-HYDROXY-PHENYLPYRUVATE + L-Glutamate ⇌ 2-KETOGLUTARATE + L-Tyrosine in the plastid. TYROSINE-AMINOTRANSFERASE-RXN:Aromatic amino acid transferase (EC 2.6.1.57), no gene assigned.
Subsystem: tyrosinedegradationIII

- HOMO-SER + 0.9 ATP + 0.1 aATP → 0.2 aADP + O-PHOSPHO-L-HOMOSERINE + 0.9 H+ + 0.8 ADP in the plastid. HOMOSERKIN-RXN:Homoserine kinase (EC 2.7.1.39), no gene assigned.
Subsystem: threoninebiosynthesisfromhomoserine, methioninebiosynthesisII

- 0.8 PHYTYL-PYROPHOSPHATE + 0.2 aPHYTYL-PYROPHOSPHATE_p + CHLOROPHYLLIDE-A ⇌ 0.55 PPi + 0.65 H+ + CHLOROPHYLL-A + 0.45 bPPI in the plastid. RXN1F-66:NIL (EC 2.5.1.62), no gene assigned.
Subsystem: chlorophyllcycle, chlorophyllless_thanigreater_thanaless_than/igreater_thanbiosynthesisI

- 0.8 PHYTYL-PYROPHOSPHATE + 0.2 aPHYTYL-PYROPHOSPHATE_p + CHLOROPHYLLIDE-A ⇌ 0.55 PPi + 0.65 H+ + CHLOROPHYLL-A + 0.45 bPPI in the plastid. RXN1F-66:NIL (EC 2.5.1.62), no gene assigned.
Subsystem: chlorophyllless thanigreater thanaless than/igreater thanbiosynthesisI

- H2CO3 + 0.3 H+ + PHOSPHO-ENOL-PYRUVATE → 0.3 aPi + 0.7 Pi + OXALACETIC_ACID in the cytoplasm. PEPCARBOX-RXN:Phosphoenolpyruvate carboxylase (EC 4.1.1.31), no gene assigned.
Subsystem: gluconeogenesis, C4photosyntheticcarbonassimilationcycle, TCAcyclevariationIV

- L-ORNITHINE + CARBAMOYL-P ⇌ H+ + Pi + L-CITRULLINE in the plastid. ORNCARBAMTRANSFER-RXN:Ornithine carbamoyltransferase (EC 2.1.3.3), no gene assigned.
Subsystem: citrullinedegradation, ureacycle, citrullinebiosynthesis, prolinebiosynthesisII(fromarginine), argininebiosynthesisIV, argininebiosynthesisI, argininebiosynthesisII(acetylcycle)

- H2O + 0.17 aSO3 + 0.83 Sulfite + OXYGEN-MOLECULE → 0.17 H+ + Sulfate + HYDROGEN-PEROXIDE in the mitochondrion. SULFITE-OXIDASE-RXN:Sulfite oxidase (EC 1.8.3.1), no gene assigned.
Subsystem: sulfiteoxidationIV

- RIBOSE_5P ⇌ RIBULOSE-5P in the plastid. RIB5PISOM-RXN:Ribose 5-phosphate epimerase (EC 5.3.1.6), no gene assigned.
Subsystem: pentosephosphatepathway(non-oxidativebranch), Rubiscoshunt, formaldehydeassimilationIII(dihydroxyacetonecycle), Calvin-Benson-Basshamcycle

- 2 FeIII + NADH → H+ + NAD + 2 FeII in the cytoplasm. FERRIC-CHELATE-REDUCTASE-RXN:Ferric-chelate reductase (EC 1.16.1.7), no gene assigned.
Subsystem: Fe(III)-reductionandFe(II)transport

- FRUCTOSE-6P + 0.65 ATP + 0.35 aATP → 0.85 H+ + FRUCTOSE-16-DIPHOSPHATE + 0.5 ADP + 0.5 aADP in the cytoplasm. 6PFRUCTPHOS-RXN:NIL (EC 2.7.1.11), no gene assigned.
- 0.9 ATP + 0.1 aATP + FRUCTOSE-6P → 0.9 H+ + 0.2 aADP + FRUCTOSE-16-DIPHOSPHATE + 0.8 ADP in the plastid. 6PFRUCTPHOS-RXN:NIL (EC 2.7.1.11), no gene assigned.
Subsystem: glycolysisI, glycolysisIV(plantcytosol)

- Acetaldehyde + NAD + H2O → 2 H+ + NADH + Acetate in the cytoplasm. RXN66-3:NIL (EC 1.2.1.3), no gene assigned.
- NAD + Acetaldehyde + H2O → 2 H+ + Acetate + NADH in the mitochondrion. RXN66-3:NIL (EC 1.2.1.3), no gene assigned.
Subsystem: oxidativeethanoldegradationIII, oxidativeethanoldegradationI

- CO-A + 0.9 ATP + 0.1 aATP + Acetate → 0.45 bPPI + AMP + ACETYL-COA + 0.55 PPi + 0.55 H+ in the plastid. ACETATE--COA-LIGASE-RXN:acetate--CoA ligase (EC 6.2.1.1), no gene assigned.
- 0.65 ATP + Acetate + CO-A + 0.35 aATP → AMP + ACETYL-COA + 0.35 aPPI + 0.65 PPi in the peroxisome. ACETATE--COA-LIGASE-RXN:acetate--CoA ligase (EC 6.2.1.1), no gene assigned.
Subsystem: oxidativeethanoldegradationIII, oxidativeethanoldegradationI, acetateconversiontoacetyl-CoA

- CO-A + 0.9 ATP + 0.1 aATP + Acetate → 0.45 bPPI + AMP + ACETYL-COA + 0.55 PPi + 0.55 H+ in the plastid. ACETATE--COA-LIGASE-RXN:acetate--CoA ligase (EC 6.2.1.1), no gene assigned.
- 0.65 ATP + Acetate + CO-A + 0.35 aATP → AMP + ACETYL-COA + 0.35 aPPI + 0.65 PPi in the peroxisome. ACETATE--COA-LIGASE-RXN:acetate--CoA ligase (EC 6.2.1.1), no gene assigned.
Subsystem: acetateconversiontoacetyl-CoA

- 1,2-Diacyl-sn-glycerol [endoplasmic reticulum] + CDP-ETHANOLAMINE [mitochondrion] → 3 H+ [cytoplasm] + CMP [mitochondrion] + L-1-PHOSPHATIDYL-ETHANOLAMINE [endoplasmic reticulum]. ETHANOLAMINEPHOSPHOTRANSFERASE-RXN:Ethanolaminephosphotransferase (EC 2.7.8.1), no gene assigned.
- 0.65 ATP + ETHANOL-AMINE + 0.35 aATP → 0.72 H+ + 0.13 PHOSPHORYL-ETHANOLAMINE + 0.87 PHOSPHORYL-ETHANOLAMINE + 0.5 ADP + 0.5 aADP in the cytoplasm. ETHANOLAMINE-KINASE-RXN:Ethanolamine kinase (EC 2.7.1.82), no gene assigned.
Subsystem: phosphatidylethanolaminebiosynthesisII

- METHYLENE-THF + dUMP → dTMP + Dihydrofolate in the mitochondrion. THYMIDYLATESYN-RXN:Thymidylate synthase (EC 2.1.1.45), no gene assigned.
Subsystem: formylTHFbiosynthesisI, formylTHFbiosynthesisII

- 0.45 H+ + 0.35 aATP + 0.65 ATP + Citrate + CO-A → 0.3 aPi + 0.5 aADP + 0.7 Pi + ACETYL-COA + OXALACETIC_ACID + 0.5 ADP in the cytoplasm. ATP-CITRATE-PRO-S--LYASE-RXN:ATP-citrate (pro-S-)-lyase (EC 2.3.3.8), no gene assigned.
Subsystem: acetyl-CoAbiosynthesis(fromcitrate)

- 0.7 H+ + H2O + AMP → 0.7 aIMP + 0.3 IMP + NH3 in the cytoplasm. AMP-DEAMINASE-RXN:NIL (EC 3.5.4.6), no gene assigned.
Subsystem: purinedegradationI(aerobic), salvagepathwaysofpurinenucleosidesII(plant)

- L-CYSTATHIONINE + H2O → NH3 + L-Cysteine + 2-OXOBUTANOATE in the plastid. RXN-15130:Cystathionine γ-lyase (EC 4.4.1.1), no gene assigned.
- L-CYSTATHIONINE + H2O → NH3 + HOMO-CYS + Pyruvate in the plastid. CYSTATHIONINE-BETA-LYASE-RXN:Cystathionine β-lyase (EC 4.4.1.8), no gene assigned.
Subsystem: homocysteineandcysteineinterconversion

- 0.65 ATP + L-Glutamate + 0.35 aATP → 0.76 H+ + 0.91 L-GLUTAMATE-5-P + 0.09 aL-GLUTAMATE-5-P_c + 0.5 ADP + 0.5 aADP in the cytoplasm. GLUTKIN-RXN:Glutamate 5-kinase (EC 2.7.2.11), no gene assigned.
Subsystem: prolinebiosynthesisI, citrullinebiosynthesis

- 2-KETOGLUTARATE + L-Tyrosine ⇌ 0.53 H+ + 0.53 P-HYDROXY-PHENYLPYRUVATE + L-Glutamate + 0.47 P-HYDROXY-PHENYLPYRUVATE in the cytoplasm. TYROSINE-AMINOTRANSFERASE-RXN:Tyrosine aminotransferase (EC 2.6.1.5), no gene assigned.
Subsystem: 4-hydroxyphenylpyruvatebiosynthesis, tyrosinedegradationI

- 2-KETOGLUTARATE + L-Tyrosine ⇌ 0.53 H+ + 0.53 P-HYDROXY-PHENYLPYRUVATE + L-Glutamate + 0.47 P-HYDROXY-PHENYLPYRUVATE in the cytoplasm. TYROSINE-AMINOTRANSFERASE-RXN:Tyrosine aminotransferase (EC 2.6.1.5), no gene assigned.
Subsystem: 4-hydroxyphenylpyruvatebiosynthesis

- GLC-6-P → 1-L-MYO-INOSITOL-1-P in the cytoplasm. MYO-INOSITOL-1-PHOSPHATE-SYNTHASE-RXN:myo-inositol-1-phosphate synthase (EC 5.5.1.4), no gene assigned.
Subsystem: less_thanigreater_thanmyoless_than/igreater_than-inositolbiosynthesis, lipid-independentphytatebiosynthesis

- GLC-6-P → 1-L-MYO-INOSITOL-1-P in the cytoplasm. MYO-INOSITOL-1-PHOSPHATE-SYNTHASE-RXN:myo-inositol-1-phosphate synthase (EC 5.5.1.4), no gene assigned.
Subsystem: lipid-independentphytatebiosynthesis

- 0.5 H+ + 0.5 aUDP + Sucrose + 0.5 UDP → UDP_GLUCOSE + FRU in the cytoplasm. SUCROSE-SYNTHASE-RXN:Sucrose synthase (EC 2.4.1.13), no gene assigned.
Subsystem: galactosedegradationII, sucrosedegradationIII

- 0.65 ATP + ETHANOL-AMINE + 0.35 aATP → 0.72 H+ + 0.13 PHOSPHORYL-ETHANOLAMINE + 0.87 PHOSPHORYL-ETHANOLAMINE + 0.5 ADP + 0.5 aADP in the cytoplasm. ETHANOLAMINE-KINASE-RXN:Ethanolamine kinase (EC 2.7.1.82), no gene assigned.
Subsystem: phosphatidylethanolaminebiosynthesisII, cholinebiosynthesisI

- L GLUTAMATE GAMMA SEMIALDEHYDE ⇌ H+ + L-DELTA-PYRROLINE_5-CARBOXYLATE + H2O in the mitochondrion. SPONTPRO-RXN:NIL, no gene assigned.
- L-GLUTAMATE-GAMMA-SEMIALDEHYDE_c ⇌ L-DELTA1-PYRROLINE-5-CARBOXYLATE_c + H2O in the cytoplasm. SPONTPRO-RXN:NIL, no gene assigned.
Subsystem: prolinebiosynthesisI, citrullinebiosynthesis, prolinebiosynthesisIII, prolinebiosynthesisII(fromarginine), argininedegradationI(arginasepathway), argininedegradationVI(arginase2pathway)

- L-CYSTATHIONINE + H2O → NH3 + HOMO-CYS + Pyruvate in the plastid. CYSTATHIONINE-BETA-LYASE-RXN:Cystathionine β-lyase (EC 4.4.1.8), no gene assigned.
Subsystem: methioninebiosynthesisI, methioninebiosynthesisII, homocysteineandcysteineinterconversion

- NADP + METHYLENE-THF → NADPH + 5-10-METHENYL-THF in the cytoplasm. METHYLENETHFDEHYDROG-NADP-RXN:Methylenetetrahydrofolate dehydrogenase (NADP+) (EC 1.5.1.5), no gene assigned.
Subsystem: formylTHFbiosynthesisI, formylTHFbiosynthesisII, folatetransformations, purinedegradationII(anaerobic), formaldehydeoxidationV(tetrahydrofolatepathway)

- 1,2-Diacyl-sn-glycerol + Long-Chain-Acyl-CoAs → Triacylglycerols + 4 H+ + CO-A in the plastid. DIACYLGLYCEROL-O-ACYLTRANSFERASE-RXN:diacylglycerol acyltransferase (EC 2.3.1.20), no gene assigned.
Subsystem: Triacylglycerolbiosynthesis

- 2-Lysophosphatidylcholines [endoplasmic reticulum] + Long-Chain-Acyl-CoAs [plastid] ⇌ PHOSPHATIDYL-CHOLINE [endoplasmic reticulum] + 4 H+ [plastid] + CO-A [plastid]. 2.3.1.23-RXN:Lysophosphatidylcholine acyltransferase, no gene assigned.
- PHOSPHATIDYL-CHOLINE [endoplasmic reticulum] + H2O [cytoplasm] → H+ [cytoplasm] + Fatty-Acids [cytoplasm] + 2-Lysophosphatidylcholines [endoplasmic reticulum]. PHOSPHOLIPASE-A2-RXN:Phospholipase (EC 3.1.1.4), no gene assigned.
Subsystem: Lysophosphatidylcholinebiosynthesis

- UDP_GLUCOSE ⇌ CPD-14553 in the cytoplasm. UDPGLUCEPIM-RXN:UDP-glucose 4-epimerase (EC 5.1.3.2), no gene assigned.
- CPD-14553 [cytoplasm] + 1,2-Diacyl-sn-glycerol [plastid] → 0.5 H+ [cytoplasm] + D-Galactosyl-12-diacyl-glycerols [plastid] + 0.5 aUDP [cytoplasm] + 0.5 UDP [cytoplasm]. 2.4.1.46-RXN:UDP-galactose:DAG galactosyltransferase, no gene assigned.
Subsystem: monogalactosyldiacylglycerolbiosynthesis

- CPD-14553 [cytoplasm] + D-Galactosyl-12-diacyl-glycerols [plastid] → 0.5 H+ [cytoplasm] + Galactosyl-galactosyl-diacyl-glycerols [plastid] + 0.5 aUDP [cytoplasm] + 0.5 UDP [cytoplasm]. RXN-1225:digalactosyldiacylglycerol synthase (EC 2.4.1.241), no gene assigned.
Subsystem: digalactosyldiacylglycerolbiosynthesis

- H2O [cytoplasm] + 0.03 L-1-PHOSPHATIDYL-GLYCEROL-P [plastid] + 0.97 L-1-PHOSPHATIDYL-GLYCEROL-P [plastid] → H+ [cytoplasm] + Fatty-Acids [cytoplasm] + Lysophosphatidylglycerols [endoplasmic reticulum]. Lysophosphatidylglycerol biosynthesis (EC 3.1.1.4), no gene assigned.
Subsystem: Lysophosphatidylglycerolbiosynthesis

- CDPDIACYLGLYCEROL [plastid] + MYO-INOSITOL [cytoplasm] → L-1-phosphatidyl-inositols [endoplasmic reticulum] + H+ [cytoplasm] + CMP [plastid]. 2.7.8.11-RXN:phosphatidylinositol synthase, no gene assigned.
Subsystem: Phosphatidylinositolbiosynthesis